One subsystem of SRR9220076.asm1 (Gibbons-Lab/2021_microbiome_course_data), a genome-scale metabolic model of an organism or community that the file does not name: 5 reactions and 1 gene.
The model file names no subsystems; reactions are grouped by the subsystem or pathway that their identifiers have in BiGG, VMH, KEGG or MetaCyc, so a group may be only a fragment of its pathway.

reaction | equation | compartment | EC | gene rule | PMID
Acetamide transport, extracellular | Acetamide [extracellular space] → Acetamide [cytosol] | several | - | - | -
Release of biotin across the basolatral membrane | Biotin [cytosol] ⇌ Biotin [extracellular space] | several | - | - | -
IBTOLt | Isobutanol [cytosol] → Isobutanol [extracellular space] | several | - | - | -
M4POt | 4-methylphenol [cytosol] → 4-methylphenol [extracellular space] | several | - | - | -
Inorganic phosphate exchange, diffusion | Phosphate [cytosol] → Phosphate [extracellular space] | several | - | k141_28_77 | -

Subsystem: Transport of unknown mechanism